Folate biosynthesis in Butyrivibrio sp. CAG:318
Subsystem of 1262761.0 (lanl/friendlyNets), a genome-scale metabolic model of Butyrivibrio sp. CAG:318. It holds 10 reactions and 7 genes.
The model file names no subsystems; reactions are grouped by the subsystem or pathway that their identifiers have in BiGG, VMH, KEGG or MetaCyc, so a group may be only a fragment of its pathway.

- 6-hydroxymethyl dihydropterin + ATP => AMP + H+ + 2-Amino-4-hydroxy-6-hydroxymethyl-7-8-dihydropteridinediphosphate in the cytosol. ATP:2-amino-4-hydroxy-6-hydroxymethyl-7,8-dihydropteridine 6'-pyrophosphotransferase (EC 2.7.6.3), encoded by CDC39458.1.
- ABEE + 2-Amino-4-hydroxy-6-hydroxymethyl-7-8-dihydropteridinediphosphate => PPi + H+ + Dihydropteroate in the cytosol. 2-amino-4-hydroxy-6-hydroxymethyl-7,8-dihydropteridine-diphosphate:4-aminobenzoate 2-amino-4-hydroxydihydropteridine-6-methenyltransferase (EC 2.5.1.15), encoded by CDC39458.1 or CDC39457.1.
- ABEE + 6-hydroxymethyl dihydropterin <=> H2O + Dihydropteroate in the cytosol. 2-amino-4-hydroxy-6-hydroxymethyl-7,8-dihydropteridine:4-aminobenzoate 2-amino-4-hydroxydihydropteridine-6-methenyltransferase (EC 2.5.1.15), encoded by CDC39458.1 or CDC39457.1.
- ATP + L-Glutamate + Dihydropteroate => ADP + Phosphate + H+ + Dihydrofolate in the cytosol. 7,8-dihydropteroate:L-glutamate ligase (ADP-forming) (EC 6.3.2.12, 6.3.2.17), encoded by (CDC36919.1 or CDC39453.1) and (CDC36919.1 or CDC39453.1).
- H2O + GTP => Formamidopyrimidine nucleoside triphosphate in the cytosol. GTP 8,9-hydrolase (EC 3.5.4.16), encoded by CDC39455.1.
- Formamidopyrimidine nucleoside triphosphate + H2O <=> Formate + 2,5-Diaminopyrimidine nucleoside triphosphate + H+ in the cytosol. formamidopyrimidine nucleoside triphosphate amidohydrolase (EC 3.5.4.16), encoded by CDC39455.1.
- 2,5-Diaminopyrimidine nucleoside triphosphate <=> 2,5-Diamino-6-(5'-triphosphoryl-3',4'-trihydroxy-2'-oxopentyl)- amino-4-oxopyrimidine in the cytosol. 2,5-Diaminopyrimidine nucleoside triphosphate mutase (EC 3.5.4.16), encoded by CDC39455.1.
- 2,5-Diamino-6-(5'-triphosphoryl-3',4'-trihydroxy-2'-oxopentyl)- amino-4-oxopyrimidine => 7,8-Dihydroneopterin 3'-triphosphate + H2O in the cytosol. 2-Amino-4-hydroxy-6-(erythro-1,2,3-trihydroxypropyl) dihydropteridine triphosphate hydrolase (EC 3.5.4.16), encoded by CDC36847.1 or CDC39455.1.
- ATP + L-Glutamate + Tetrahydrofolate => THF-L-glutamate + ADP + Phosphate + H+ in the cytosol. Tetrahydrofolate:L-glutamate gamma-ligase (ADP-forming) (EC 6.3.2.17), encoded by CDC36919.1 or CDC39453.1.
- Base Q + 2 NADP <=> 7-Cyano-7-deazaguanine + 2 NADPH + 3 H+ in the cytosol. 7-aminomethyl-7-carbaguanine:NADP+ oxidoreductase (EC 1.7.1.13), encoded by CDC40336.1.

Genes: CDC39458.1, CDC39457.1, CDC36847.1, CDC39455.1, CDC36919.1, CDC39453.1, CDC40336.1